One subsystem of AGORA2 Cutibacterium acnes HL025PA1, a genome-scale metabolic model of Cutibacterium acnes HL025PA1, version 2.01: 16 reactions and 21 genes.

reaction | equation | compartment | EC | gene rule | PMID
NAD Kinase | ATP + NAD+ → ADP + H+ + NADP+ | cytosol | 2.7.1.23 | HMPREF9587_RS05380 | -
NAD kinase (dTTP) | dTTP + NAD+ → dTDP + H+ + NADP+ | cytosol | 2.7.1.23 | HMPREF9587_RS05380 | -
NADP phosphatase | H2O + NADP+ → NAD+ + phosphate | cytosol | 3.1.3.-, 3.1.3.1, 3.1.3.2 | WP_032496928.1 | -
nicotinamide-nucleotide adenylyltransferase | ATP + H+ + NMN → NAD+ + Diphosphate | cytosol | 2.7.7.1, 2.7.7.18 | (WP_002516532.1 or HMPREF9587_RS00965) or HMPREF9587_RS02750 | -
NMN phosphatase | ADP + H+ + NMN → ATP + N-Ribosylnicotinamide | cytosol | 3.1.3.2 | HMPREF9587_RS06250 | -
Purine-Nucleoside Phosphorylase | phosphate + N-Ribosylnicotinamide ⇌ H+ + Nicotinamide + alpha-D-Ribose 1-phosphate | cytosol | 2.4.2.-, 2.4.2.1 | HMPREF9587_RS00850 or WP_002519602.1 | -
nicotinamidase | H2O + Nicotinamide → Nicotinate + Ammonium | cytosol | 3.5.1.19 | WP_002536986.1 or HMPREF9587_RS03435 | -
NAPRTase | H+ + Nicotinate + 5-Phospho-alpha-D-ribose 1-diphosphate → Nicotinate D-ribonucleotide + Diphosphate | cytosol | 2.4.2.11 | HMPREF9587_RS01035 or WP_002537373.1 | -
Nicotinate-Nucleotide Adenylyltransferase | ATP + H+ + Nicotinate D-ribonucleotide → Deamino-NAD+ + Diphosphate | cytosol | 2.7.7.1, 2.7.7.18 | 765089.3.1861_4.peg | -
NAD synthase (nh3) | ATP + Deamino-NAD+ + Ammonium → AMP + H+ + NAD+ + Diphosphate | cytosol | 6.3.1.5, 6.3.5.1 | 765089.3.672.peg | -
NAD Synthase (Glutamine-Hydrolysing) | ATP + Deamino-NAD+ + L-glutamine + H2O → AMP + L-glutamate + H+ + NAD+ + Diphosphate | cytosol | 6.3.5.1 | HMPREF9587_RS08175 | -
Nicotinate-nucleotide dimethylbenzimidazole phosphoribosyltransferase | 5,6-Dimethylbenzimidazole + Nicotinate D-ribonucleotide → N1-(5-Phospho-alpha-D-ribosyl)-5,6-dimethylbenzimidazole + H+ + Nicotinate | cytosol | 2.4.2.21 | WP_002536064.1 or HMPREF9587_RS03240 or HMPREF9587_RS10630 | -
nucleotide phosphatase | H+ + Nicotinate + alpha-D-Ribose 1-phosphate ⇌ Nicotinate D-ribonucleoside + phosphate | cytosol | 2.4.2.1 | HMPREF9587_RS00850 or WP_002519602.1 | -
Nicotinamide-D-Ribonucleotide Amidohydrolase | H2O + NMN ⇌ Ammonium + Nicotinate D-ribonucleotide | cytosol | 3.5.1.42 | WP_002517003.1 | -
NAD(P) transhydrogenase (B-specific) | NAD+ + NADPH ⇌ NADH + NADP+ | cytosol | 1.6.1.1 | HMPREF9587_RS01785 or HMPREF9587_RS01790 | -
NAD(P) transhydrogenase | 2 H+ [extracellular space] + NADH [cytosol] + NADP+ [cytosol] → 2 H+ [cytosol] + NAD+ [cytosol] + NADPH [cytosol] | several | 1.6.1.1 | HMPREF9587_RS01785 and HMPREF9587_RS01790 | -

Subsystem: NAD metabolism